Cardiolipin Biosynthesis CL(18:2(9Z,12Z)/18:4(6Z,9Z,12Z,15Z)/18:2(9Z,12Z)/14:0) (SMP0217840)

Organism: Homo sapiens
Category: Metabolite Pathway / Metabolic

Description:
Cardiolipin (CL) is an important component of the inner mitochondrial membrane where it constitutes about 20% of the total lipid composition. It is essential for the optimal function of numerous enzymes that are involved in mitochondrial energy metabolism (Wikipedia). Cardiolipin biosynthesis occurs mainly in the mitochondria, but there also exists an alternative synthesis route for CDP-diacylglycerol that takes place in the endoplasmic reticulum. This second route may supplement this pathway. All membrane-localized enzymes are coloured dark green in the image. First, dihydroxyacetone phosphate (or glycerone phosphate) from glycolysis is used by the cytosolic enzyme glycerol-3-phosphate dehydrogenase [NAD(+)] to synthesize sn-glycerol 3-phosphate. Second, the mitochondrial outer membrane enzyme glycerol-3-phosphate acyltransferase esterifies an acyl-group to the sn-1 position of sn-glycerol 3-phosphate to form 1-acyl-sn-glycerol 3-phosphate (lysophosphatidic acid or LPA). Third, the enzyme 1-acyl-sn-glycerol-3-phosphate acyltransferase converts LPA into phosphatidic acid (PA or 1,2-diacyl-sn-glycerol 3-phosphate) by esterifying an acyl-group to the sn-2 position of the glycerol backbone. PA is then transferred to the inner mitochondrial membrane to continue cardiolipin synthesis. Fourth, magnesium-dependent phosphatidate cytidylyltransferase catalyzes the conversion of PA into CDP-diacylglycerol. Fifth, CDP-diacylglycerol--glycerol-3-phosphate 3-phosphatidyltransferase synthesizes phosphatidylglycerophosphate (PGP). Sixth, phosphatidylglycerophosphatase and protein-tyrosine phosphatase dephosphorylates PGP to form phosphatidylglycerol (PG). Last, cardiolipin synthase catalyzes the synthesis of cardiolipin by transferring a phosphatidyl group from a second CDP-diacylglycerol to PG. It requires a divalent metal cation cofactor.

References:
PMID 16678169, PMID 21173190, PMID 22409430, PMID 18238778, PMID 16460752, PMID 24549054, PMID 7772607, PMID 14702039, PMID 17974005